One subsystem of Mergem of iABA974 (mergem v1.1.0) (AzizBenA/iABA974_SoF1_GEM), a genome-scale metabolic model of an organism or community that the file does not name: 105 reactions and 6 genes.
The model file names no subsystems; reactions are grouped by the subsystem or pathway that their identifiers have in BiGG, VMH, KEGG or MetaCyc, so a group may be only a fragment of its pathway.

- L-alanine-D-glutamate-meso-2,6-diaminoheptanedioate-D-alanine [extracellular space] <-> L-alanine-D-glutamate-meso-2,6-diaminoheptanedioate-D-alanine [periplasm]. LalaDgluMdapDala (pentapeptide) transport via diffusion (extracellular to periplasm), no gene assigned.
- 4 Hydroxyphenylacetic acid C8H8O3 [extracellular space] <-> 4 Hydroxyphenylacetic acid C8H8O3 [periplasm]. 4 hydroxyphenylacetate transport via diffusion extracellular to periplasm, no gene assigned.
- 4-Aminobutanoate [extracellular space] <-> 4-Aminobutanoate [periplasm]. 4-aminobutyrate transport via diffusion (extracellular to periplasm), no gene assigned.
- N-Acetyl-D-glucosamine [extracellular space] <-> N-Acetyl-D-glucosamine [periplasm]. N-Acetyl-D-glucosamine transport via diffusion (extracellular to periplasm), no gene assigned.
- Cis-Aconitate [extracellular space] <-> Cis-Aconitate [periplasm]. Cisaconitat transport via diffusion extracellular to periplasm, no gene assigned.
- Acetate [extracellular space] <-> Acetate [periplasm]. Acetate transport via diffusion (extracellular to periplasm), no gene assigned.
- Adenine [extracellular space] <-> Adenine [periplasm]. Adenine transport via diffusion (extracellular to periplasm), no gene assigned.
- 2-Aminoethylphosphonate [extracellular space] <-> 2-Aminoethylphosphonate [periplasm]. AEP transport via diffusion extracellular to periplasm, no gene assigned.
- Agmatine [extracellular space] <-> Agmatine [periplasm]. Agmatine transport via diffusion (extracellular to periplasm), no gene assigned.
- N-Acetyl-D-glucosamine(anhydrous)N-Acetylmuramic acid [extracellular space] <-> N-Acetyl-D-glucosamine(anhydrous)N-Acetylmuramic acid [periplasm]. GlcNAc-anhMurNAc transport via diffusion (extracellular to periplasm), no gene assigned.
- L-Aspartate [extracellular space] <-> L-Aspartate [periplasm]. L-aspartate transport via diffusion (extracellular to periplasm), no gene assigned.
- Cadmium [extracellular space] <-> Cadmium [periplasm]. Cadmium (Cd+2) transport via diffusion (extracellular to periplasm), no gene assigned.
- N,N'-diacetylchitobiose [extracellular space] <-> N,N'-diacetylchitobiose [periplasm]. Chitobiose transport via diffusion (extracellular to periplasm), no gene assigned.
- Chloramphenicol [extracellular space] <-> Chloramphenicol [periplasm]. Chloramphenicol transport via diffusion (extracellular to periplasm), no gene assigned.
- CO2 [extracellular space] <-> CO2 [periplasm]. CO2 transport via diffusion (extracellular to periplasm), spontaneous (no gene).
- L-Carnitine [extracellular space] <-> L-Carnitine [periplasm]. L-carnitine transport via diffusion (extracellular to periplasm), no gene assigned.
- Hydrogen cyanide [extracellular space] <-> Hydrogen cyanide [periplasm]. Cyanide transport via diffusion (extracellular to periplasm), no gene assigned.
- Cyanate [extracellular space] <-> Cyanate [periplasm]. Cyanate transport via diffusion (extracellular to periplasm), no gene assigned.
- Decanoate (n-C10:0) [extracellular space] <-> Decanoate (n-C10:0) [periplasm]. Decanoate transport via diffusion (extracellular to periplasm), encoded by AAFOLC_17050.
- Formamide [extracellular space] <-> Formamide [periplasm]. Formamide transport via diffusion extracellular to periplasm, no gene assigned.
- D-Fructose [extracellular space] <-> D-Fructose [periplasm]. D-fructose transport via diffusion (extracellular to periplasm), no gene assigned.
- D-Glucuronate [extracellular space] <-> D-Glucuronate [periplasm]. D-glucuronat transport via diffusion (extracellular to periplasm), no gene assigned.
- L-Glutamine [extracellular space] <-> L-Glutamine [periplasm]. L-glutamine transport via diffusion (extracellular to periplasm), no gene assigned.
- Glycerol 2-phosphate [extracellular space] <-> Glycerol 2-phosphate [periplasm]. Glycerol-2-phosphate transport via diffusion (extracellular to periplasm), no gene assigned.
- Glycolate [extracellular space] <-> Glycolate [periplasm]. Glycolate transport via diffusion (extracellular to periplasm), no gene assigned.
- Hydrogen peroxide [extracellular space] <-> Hydrogen peroxide [periplasm]. Hydrogen peroxide transport via diffusion (external), spontaneous (no gene).
- H2O [extracellular space] <-> H2O [periplasm]. H2O transport via diffusion (extracellular to periplasm), spontaneous (no gene).
- Hydrogen [extracellular space] <-> Hydrogen [periplasm]. Hydrogen transport via diffusion (extracellular to periplasm), encoded by AAFOLC_17895 and AAFOLC_17900 and AAFOLC_17905 and AAFOLC_17910.
- L-Histidine [extracellular space] <-> L-Histidine [periplasm]. L-histidine transport via diffusion (extracellular to periplasm), no gene assigned.
- Hexanoate (n-C6:0) [extracellular space] <-> Hexanoate (n-C6:0) [periplasm]. Hexanoate transport via diffusion (extracellular to periplasm), encoded by AAFOLC_17050.
- Isocitrate [extracellular space] <-> Isocitrate [periplasm]. Citrate transport via diffusion extracellular to periplasm, no gene assigned.
- L-Isoleucine [extracellular space] <-> L-Isoleucine [periplasm]. L-isoleucine transport via diffusion (extracellular to periplasm), no gene assigned.
- Indole [extracellular space] <-> Indole [periplasm]. Indole transport via diffusion (extracellular to periplasm), no gene assigned.
- L-alanine-L-glutamate [extracellular space] <-> L-alanine-L-glutamate [periplasm]. L-alanyl-L-glutamate transport via diffusion (extracellular to periplasm), no gene assigned.
- D-Mannose [extracellular space] <-> D-Mannose [periplasm]. D-mannose transport via diffusion (extracellular to periplasm), no gene assigned.
- Melibiose [extracellular space] <-> Melibiose [periplasm]. Melibiose transport via diffusion (extracellular to periplasm), no gene assigned.
- Magnesium [extracellular space] <-> Magnesium [periplasm]. Magnesium (Mg+2) transport via diffusion (extracellular to periplasm) (EC 3.6.3.2, 7.2.2.14), no gene assigned.
- Molybdate [extracellular space] <-> Molybdate [periplasm]. Molybdate transport via diffusion (extracellular to periplasm), no gene assigned.
- Ammonium [extracellular space] <-> Ammonium [periplasm]. Ammonia transport via diffusion (extracellular to periplasm), spontaneous (no gene).
- Nitrate [extracellular space] <-> Nitrate [periplasm]. Nitrate transport via diffusion (extracellular to periplasm), no gene assigned.
- O2 [extracellular space] <-> O2 [periplasm]. Oxygen transport via diffusion (extracellular to periplasm), spontaneous (no gene).
- Octanoate (n-C8:0) [extracellular space] <-> Octanoate (n-C8:0) [periplasm]. Octanoate transport via diffusion (extracellular to periplasm), encoded by AAFOLC_17050.
- Ornithine [extracellular space] <-> Ornithine [periplasm]. Ornithine transport via diffusion (extracellular to periplasm), no gene assigned.
- Phenethylamine [extracellular space] <-> Phenethylamine [periplasm]. Phenethylamine transport via diffusion (extracellular to periplasm), no gene assigned.
- L-Prolinylglycine [extracellular space] <-> L-Prolinylglycine [periplasm]. L-Prolinylglycine transport via diffusion (extracellular to periplasm), no gene assigned.
- L-Proline [extracellular space] <-> L-Proline [periplasm]. L-proline transport via diffusion (extracellular to periplasm), no gene assigned.
- Pyridoxamine [extracellular space] <-> Pyridoxamine [periplasm]. Pyridoxamine transport via diffusion (extracellular), no gene assigned.
- D-Ribose [extracellular space] <-> D-Ribose [periplasm]. Ribose transport via diffusion (extracellular to periplasm) (EC 3.6.3.17), no gene assigned.
- L-Rhamnose [extracellular space] <-> L-Rhamnose [cytosol]. L-Rhamnose transport (transport mechanism unknown - evidence from biolog data), no gene assigned.
- Selenate [extracellular space] <-> Selenate [periplasm]. Selenate transport via diffusion (extracellular to periplasm), no gene assigned.
- L-Serine [extracellular space] <-> L-Serine [periplasm]. L-serine transport via diffusion (extracellular to periplasm), no gene assigned.
- Selenite [extracellular space] <-> Selenite [periplasm]. Selenite transport via diffusion (extracellular to periplasm), no gene assigned.
- Sulfite [extracellular space] <-> Sulfite [periplasm]. Sulfite transport via diffusion (extracellular to periplasm), no gene assigned.
- Sulfate [extracellular space] <-> Sulfate [periplasm]. Sulfate transport via diffusion (extracellular to periplasm), no gene assigned.
- Sucrose [extracellular space] <-> Sucrose [periplasm]. Sucrose transport transport via diffusion (extracellular to periplasm), no gene assigned.
- Thiocyanate [extracellular space] <-> Thiocyanate [periplasm]. Thiocyanate transport via diffusion (extracellular to periplasm), no gene assigned.
- Tetrathionate [extracellular space] <-> Tetrathionate [periplasm]. Tetrathionate transport via diffusion extracellular to periplasm, no gene assigned.
- Trehalose [extracellular space] <-> Trehalose [periplasm]. Trehalose transport via diffusion (extracellular to periplasm), no gene assigned.
- Tetracycline [extracellular space] <-> Tetracycline [periplasm]. Tetracycline transport via diffusion (extracellular to periplasm), no gene assigned.
- Urate [extracellular space] <-> Urate [periplasm]. Uric acid transport, no gene assigned.
- Urea [extracellular space] <-> Urea [periplasm]. Urea transport via diffusion (extracellular to periplasm), encoded by AAFOLC_17660.
- D-Gluconate [extracellular space] <-> D-Gluconate [periplasm]. D-gluconate transport via diffusion (extracellular to periplasm), no gene assigned.
Boundary reactions, extracellular space, closed by default: 3 CMP; 4-Aminobutanoate; 4 Hydroxyphenylacetic acid C8H8O3; L-alanine-D-glutamate-meso-2,6-diaminoheptanedioate-D-alanine; L-alanine-L-glutamate; N-Acetyl-D-mannosamine; Agmatine; N-Acetyl-D-glucosamine(anhydrous)N-Acetylmuramic acid; Arbutin; Cadmium; Cys Gly; N,N'-diacetylchitobiose; Chloramphenicol; Cytosine; Hydrogen cyanide; Decanoate (n-C10:0); Deoxyribose; Beta D-Galactose; D-Glucarate; Glycine betaine; Glycerol 2-phosphate; Myo-Inositol; L-Leucine; D-Methionine; L Methionine S oxide; D-Mannitol; Methanesulfonate; Phenethylamine; L-Phenylalanine; L-Prolinylglycine; Pyridoxamine; L-Rhamnose; Selenate; Selenite; Sucrose; Tetrathionate; Trehalose; L-Tryptophan; Thiosulfate; Tetracycline; L-Tyrosine; D-Xylose.
Boundary reactions, extracellular space, both ways: Hydrogen.

Genes: AAFOLC_17050, AAFOLC_17895, AAFOLC_17900, AAFOLC_17905, AAFOLC_17910, AAFOLC_17660

Subsystem: Transport, Outer Membrane Porin